A KEGG organism pathway
Organism: Yersinia pseudotuberculosis PB1/+ (serotype 1B) (Prokaryotes > Bacteria > Enterobacteria > Yersinia)
Derived from the reference map by orthology, which does not show that the pathway is active here.

## Reactions
- 2,5-Dichloro-carboxymethylenebut-2-en-4-olide => 2,5-Dichloro-4-oxohex-2-enedioate. 2,5-Dichloro-carboxymethylenebut-2-en-4-olide + H2O <=> 2,5-Dichloro-4-oxohex-2-enedioate (R06835, EC 3.1.1.45). Catalysed by carboxymethylenebutenolidase: YPTS_0265.
- cis-2-Chloro-4-carboxymethylenebut-2-en-1,4-olide => 2-Chloromaleylacetate. cis-2-Chloro-4-carboxymethylenebut-2-en-1,4-olide + H2O <=> 2-Chloromaleylacetate (R05511, EC 3.1.1.45). Catalysed by carboxymethylenebutenolidase: YPTS_0265.
- trans-4-Carboxymethylenebut-2-en-4-olide => 2-Maleylacetate. trans-4-Carboxymethylenebut-2-en-4-olide + H2O <=> 2-Maleylacetate (R06838, EC 3.1.1.45). Catalysed by carboxymethylenebutenolidase: YPTS_0265.
- cis-4-Carboxymethylenebut-2-en-4-olide => 2-Maleylacetate. cis-4-Carboxymethylenebut-2-en-4-olide + H2O <=> 2-Maleylacetate (R03893, EC 3.1.1.45). Catalysed by carboxymethylenebutenolidase: YPTS_0265.
- Protoanemonin => cis-Acetylacrylate. Protoanemonin + H2O <=> cis-Acetylacrylate (R05510, EC 3.1.1.45). Catalysed by carboxymethylenebutenolidase: YPTS_0265.
- 2,3,5-Trichlorodienelactone => 2,3,5-Trichloromaleylacetate. 2,3,5-Trichlorodienelactone + H2O <=> 2,3,5-Trichloromaleylacetate (R09136, EC 3.1.1.45). Catalysed by carboxymethylenebutenolidase: YPTS_0265.

The pathway described above: Chlorocyclohexane and chlorobenzene degradation - Yersinia pseudotuberculosis PB1/+ (serotype 1B)
KEGG pathway ypb00361
Class: Metabolism > Xenobiotics biodegradation and metabolism
